Glycerophospholipid metabolism in an organism or community that the file does not name
Subsystem of iCZ870_CGXII (zhangxinyuya/ecCZ870), a genome-scale metabolic model of an organism or community that the file does not name. It holds 70 reactions and 15 genes.
The model file names no subsystems; reactions are grouped by the subsystem or pathway that their identifiers have in BiGG, VMH, KEGG or MetaCyc, so a group may be only a fragment of its pathway.

- H2O + Glycerophosphocholine → H+ + Glycerol-3-phosphate + Choline in the cytosol. sn-Glycero-3-phosphocholine glycerophosphohydrolase (EC 3.1.4.2), encoded by CEY17_RS14820 or CEY17_RS07460.
- NADP + Glycerol-3-phosphate ⇌ NADPH + H+ + Glycerone-phosphate in the cytosol. sn-Glycerol-3-phosphate:NADP+ 2-oxidoreductase (EC 1.1.1.94), encoded by CEY17_RS07120 or CEY17_RS08785.
- Glycerol-3-phosphate + CDP-diacylglycerol ⇌ CMP + H+ + Phosphatidylglycerophosphate in the cytosol. CDPdiacylglycerol:sn-glycerol-3-phosphate 3-phosphatidyltransferase (EC 2.7.8.5), encoded by pgsA [CEY17_RS09330].
- Glycerol-3-phosphate + Myristoyl-ACP ⇌ ACP + 1-tetradecanoyl-sn-glycerol 3-phosphate in the cytosol. glycerol-3-phosphate acyltransferase (C14:0) (EC 2.3.1.15), encoded by CEY17_RS07485 or CEY17_RS11045 or CEY17_RS14070 or tmaT [CEY17_RS14580] or CEY17_RS14745.
- H2O + 1-tetradecanoyl-sn-glycerol 3-phosphate → H+ + Glycerol-3-phosphate + Myristic acid in the cytosol. Lysophospholipase L1 (2-acylglycerophosphotidate, n-C14:0) (periplasm) (EC 3.1.1.5), encoded by CEY17_RS13120 or CEY17_RS09515.
- H2O + 1-hexadecanoyl-sn-glycerol 3-phosphate ⇌ 2 H+ + Glycerol-3-phosphate + Palmitate in the cytosol. Lysophospholipase L1 (2-acylglycerophosphotidate, n-C16:0) (periplasm) (EC 3.1.1.5), encoded by CEY17_RS09515 or CEY17_RS13120.
- H2O + 1-hexadec-9-enoyl-sn-glycerol 3-phosphate ⇌ 2 H+ + Glycerol-3-phosphate + hexadecenoate in the cytosol. Lysophospholipase L1 (2-acylglycerophosphotidate, n-C16:1) (periplasm) (EC 3.1.1.5), encoded by CEY17_RS13120 or CEY17_RS09515.
- H2O + 1-octadec-11-enoyl-sn-glycerol 3-phosphate ⇌ 2 H+ + Glycerol-3-phosphate + octadecenoate in the cytosol. Lysophospholipase L1 (2-acylglycerophosphotidate, n-C18:1) (periplasm) (EC 3.1.1.5), encoded by CEY17_RS09515 or CEY17_RS13120.
- H2O + 2-dodecanoyl-sn-glycerol 3-phosphate ⇌ 2 H+ + Glycerol-3-phosphate + ddca in the cytosol. Lysophospholipase L2 (2-acylglycerophosphotidate, n-C12:0) (EC 3.1.1.5), encoded by CEY17_RS09515 or CEY17_RS13120.
- H2O + 2-tetradecanoyl-sn-glycerol 3-phosphate ⇌ 2 H+ + Glycerol-3-phosphate + Myristic acid in the cytosol. Lysophospholipase L2 (2-acylglycerophosphotidate, n-C14:0) (EC 3.1.1.5), encoded by CEY17_RS13120 or CEY17_RS09515.
- H2O + 2-hexadecanoyl-sn-glycerol 3-phosphate ⇌ 2 H+ + Glycerol-3-phosphate + Palmitate in the cytosol. Lysophospholipase L2 (2-acylglycerophosphotidate, n-C16:0) (EC 3.1.1.5), encoded by CEY17_RS09515 or CEY17_RS13120.
- H2O + 2-hexadec-9-enoyl-sn-glycerol 3-phosphate ⇌ 2 H+ + Glycerol-3-phosphate + hexadecenoate in the cytosol. Lysophospholipase L2 (2-acylglycerophosphotidate, n-C16:1) (EC 3.1.1.5), encoded by CEY17_RS13120 or CEY17_RS09515.
- H2O + 2-octadecanoyl-sn-glycerol 3-phosphate ⇌ 2 H+ + Glycerol-3-phosphate + ocdca in the cytosol. Lysophospholipase L2 (2-acylglycerophosphotidate, n-C18:0) (EC 3.1.1.5), encoded by CEY17_RS13120 or CEY17_RS09515.
- H2O + 2-octadec-11-enoyl-sn-glycerol 3-phosphate ⇌ 2 H+ + Glycerol-3-phosphate + octadecenoate in the cytosol. Lysophospholipase L2 (2-acylglycerophosphotidate, n-C18:1) (EC 3.1.1.5), encoded by CEY17_RS09515 or CEY17_RS13120.
- Glycerol-3-phosphate + CDP-1,2-didodecanoylglycerol ⇌ CMP + Phosphatidylglycerophosphate didodecanoyl in the cytosol. Phosphatidylglycerol synthase (n-C12:0) (EC 2.7.8.5), encoded by pgsA [CEY17_RS09330].
- Glycerol-3-phosphate + CDP-1,2-ditetradecanoylglycerol ⇌ CMP + Phosphatidylglycerophosphate ditetradecanoyl in the cytosol. Phosphatidylglycerol synthase (n-C14:0) (EC 2.7.8.5), encoded by pgsA [CEY17_RS09330].
- Glycerol-3-phosphate + CDP-1,2-ditetradec-7-enoylglycerol ⇌ CMP + Phosphatidylglycerophosphate ditetradec-7-enoyl in the cytosol. Phosphatidylglycerol synthase (n-C14:1) (EC 2.7.8.5), encoded by pgsA [CEY17_RS09330].
- Glycerol-3-phosphate + CDP-1,2-dihexadecanoylglycerol ⇌ CMP + Phosphatidylglycerophosphate dihexadecanoyl in the cytosol. Phosphatidylglycerol synthase (n-C16:0) (EC 2.7.8.5), encoded by pgsA [CEY17_RS09330].
- Glycerol-3-phosphate + CDP-1,2-dihexadec-9-enoylglycerol ⇌ CMP + Phosphatidylglycerophosphate dihexadec-9-enoyl in the cytosol. Phosphatidylglycerol synthase (n-C16:1) (EC 2.7.8.5), encoded by pgsA [CEY17_RS09330].
- Glycerol-3-phosphate + CDP-1,2-dioctadecanoylglycerol ⇌ CMP + Phosphatidylglycerophosphate dioctadecanoyl in the cytosol. Phosphatidylglycerol synthase (n-C18:0) (EC 2.7.8.5), encoded by pgsA [CEY17_RS09330].
- Glycerol-3-phosphate + CDP-1,2-dioctadec-11-enoylglycerol ⇌ CMP + Phosphatidylglycerophosphate dioctadec-11-enoyl in the cytosol. Phosphatidylglycerol synthase (n-C18:1) (EC 2.7.8.5), encoded by pgsA [CEY17_RS09330].
- H2O + L-2-Lysophosphatidylethanolamine ⇌ H+ + Glycerophosphoethanolamine + octadecenoate in the cytosol. Lysophospholipase L1 (2-acylglycerophosphoethanolamine, n-C18:1) (periplasm) (EC 3.1.1.5), encoded by CEY17_RS13120 or CEY17_RS09515.
- H2O + Glycerophosphoethanolamine → H+ + Glycerol-3-phosphate + Aminoethanol in the cytosol. sn-Glycero-3-phosphoethanolamine glycerophosphohydrolase (EC 3.1.4.2), encoded by CEY17_RS07460 or CEY17_RS14820.
- Aminoethanol → NH3 + Acetaldehyde in the cytosol. ethanolamine ammonia-lyase (acetaldehyde-forming) (EC 4.3.1.7), encoded by purB [CEY17_RS13275].
- H2O + 1-Acyl-sn-glycero-3-phosphoethanolamine dodecanoyl ⇌ H+ + Glycerophosphoethanolamine + ddca in the cytosol. Lysophospholipase L1 (2-acylglycerophosphoethanolamine, n-C12:0) (periplasm) (EC 3.1.1.5), encoded by CEY17_RS13120 or CEY17_RS09515.
- H2O + 1-Acyl-sn-glycero-3-phosphoethanolamine tetradecanoyl ⇌ H+ + Glycerophosphoethanolamine + Myristic acid in the cytosol. Lysophospholipase L1 (2-acylglycerophosphoethanolamine, n-C14:0) (periplasm) (EC 3.1.1.5), encoded by CEY17_RS09515 or CEY17_RS13120.
- H2O + 1-Acyl-sn-glycero-3-phosphoethanolamine tetradec-7-enoyl ⇌ H+ + Glycerophosphoethanolamine + tetradecenoate in the cytosol. Lysophospholipase L1 (2-acylglycerophosphoethanolamine, n-C14:1) (periplasm) (EC 3.1.1.5), encoded by CEY17_RS13120 or CEY17_RS09515.
- H2O + 1-Acyl-sn-glycero-3-phosphoethanolamine hexadecanoyl ⇌ H+ + Palmitate + Glycerophosphoethanolamine in the cytosol. Lysophospholipase L1 (2-acylglycerophosphoethanolamine, n-C16:0) (periplasm) (EC 3.1.1.5), encoded by CEY17_RS09515 or CEY17_RS13120.
- H2O + 1-Acyl-sn-glycero-3-phosphoglycerol hexadecanoyl ⇌ H+ + Palmitate + Glycerophosphoglycerol in the cytosol. Lysophospholipase L1 (2-acylglycerophosphoglycerol, n-C16:0) (periplasm) (EC 3.1.1.5), encoded by CEY17_RS13120 or CEY17_RS09515.
- H2O + 2-Acyl-sn-glycero-3-phosphoethanolamine (n-C16:0) ⇌ H+ + Palmitate + Glycerophosphoethanolamine in the cytosol. Lysophospholipase L2 (2-acylglycerophosphoethanolamine, n-C16:0) (EC 3.1.1.5), encoded by CEY17_RS09515 or CEY17_RS13120.
- H2O + 2-Acyl-sn-glycero-3-phosphoglycerol hexadecanoyl ⇌ H+ + Palmitate + Glycerophosphoglycerol in the cytosol. Lysophospholipase L2 (2-acylglycerophosphoglycerol, n-C16:0) (EC 3.1.1.5), encoded by CEY17_RS13120 or CEY17_RS09515.
- H2O + Glycerophosphoglycerol → H+ + Glycerol-3-phosphate + Glycerol in the cytosol. Glycerophosphodiester phosphodiesterase (Glycerophosphoglycerol) (EC 3.1.4.46), encoded by CEY17_RS14820 or CEY17_RS07460.
- H2O + 1-Acyl-sn-glycero-3-phosphoglycerol dodecanoyl ⇌ H+ + ddca + Glycerophosphoglycerol in the cytosol. Lysophospholipase L1 (2-acylglycerophosphoglycerol, n-C12:0) (periplasm) (EC 3.1.1.5), encoded by CEY17_RS09515 or CEY17_RS13120.
- H2O + 2-Acyl-sn-glycero-3-phosphoethanolamine dodecanoyl ⇌ H+ + Glycerophosphoethanolamine + ddca in the cytosol. Lysophospholipase L2 (2-acylglycerophosphoethanolamine, n-C12:0) (EC 3.1.1.5), encoded by CEY17_RS13120 or CEY17_RS09515.
- H2O + 1-Acyl-sn-glycero-3-phosphoethanolamine hexadec-9-enoyl ⇌ H+ + Glycerophosphoethanolamine + hexadecenoate in the cytosol. Lysophospholipase L1 (2-acylglycerophosphoethanolamine, n-C16:1) (periplasm) (EC 3.1.1.5), encoded by CEY17_RS13120 or CEY17_RS09515.
- H2O + 2-Acyl-sn-glycero-3-phosphoethanolamine tetradecanoyl ⇌ H+ + Glycerophosphoethanolamine + Myristic acid in the cytosol. Lysophospholipase L2 (2-acylglycerophosphoethanolamine, n-C14:0) (EC 3.1.1.5), encoded by CEY17_RS13120 or CEY17_RS09515.
- H2O + 2-Acyl-sn-glycero-3-phosphoethanolamine hexadec-9-enoyl ⇌ H+ + Glycerophosphoethanolamine + hexadecenoate in the cytosol. Lysophospholipase L2 (2-acylglycerophosphoethanolamine, n-C16:1) (EC 3.1.1.5), encoded by CEY17_RS09515 or CEY17_RS13120.
- H2O + 2-Acyl-sn-glycero-3-phosphoethanolamine (n-C18:0) ⇌ H+ + Glycerophosphoethanolamine + ocdca in the cytosol. Lysophospholipase L2 (2-acylglycerophosphoethanolamine, n-C18:0) (EC 3.1.1.5), encoded by CEY17_RS09515 or CEY17_RS13120.
- H2O + 2-Acyl-sn-glycero-3-phosphoethanolamine octadec-11-enoyl ⇌ H+ + Glycerophosphoethanolamine + octadecenoate in the cytosol. Lysophospholipase L2 (2-acylglycerophosphoethanolamine, n-C18:1) (EC 3.1.1.5), encoded by CEY17_RS09515 or CEY17_RS13120.
- H2O + 1-Acyl-sn-glycero-3-phosphoglycerol octadec-11-enoyl ⇌ H+ + Glycerophosphoglycerol + octadecenoate in the cytosol. Lysophospholipase L1 (2-acylglycerophosphoglycerol, n-C18:1) (periplasm) (EC 3.1.1.5), encoded by CEY17_RS09515 or CEY17_RS13120.
- H2O + 1-Acyl-sn-glycero-3-phosphoglycerol tetradecanoyl ⇌ H+ + Glycerophosphoglycerol + Myristic acid in the cytosol. Lysophospholipase L1 (2-acylglycerophosphoglycerol, n-C14:0) (periplasm) (EC 3.1.1.5), encoded by CEY17_RS13120 or CEY17_RS09515.
- H2O + 1-Acyl-sn-glycero-3-phosphoglycerol tetradec-7-enoyl ⇌ H+ + Glycerophosphoglycerol + tetradecenoate in the cytosol. Lysophospholipase L1 (2-acylglycerophosphoglycerol, n-C14:1) (periplasm) (EC 3.1.1.5), encoded by CEY17_RS13120 or CEY17_RS09515.
- H2O + 1-Acyl-sn-glycero-3-phosphoglycerol hexadec-9-enoyl ⇌ H+ + Glycerophosphoglycerol + hexadecenoate in the cytosol. Lysophospholipase L1 (2-acylglycerophosphoglycerol, n-C16:1) (periplasm) (EC 3.1.1.5), encoded by CEY17_RS13120 or CEY17_RS09515.
- H2O + 1-Acyl-sn-glycero-3-phosphoglycerol octadecanoyl ⇌ H+ + ocdca + Glycerophosphoglycerol in the cytosol. Lysophospholipase L1 (2-acylglycerophosphoglycerol, n-C18:0) (periplasm) (EC 3.1.1.5), encoded by CEY17_RS09515 or CEY17_RS13120.
- H2O + 2-Acyl-sn-glycero-3-phosphoglycerol octadecanoyl ⇌ H+ + ocdca + Glycerophosphoglycerol in the cytosol. Lysophospholipase L2 (2-acylglycerophosphoglycerol, n-C18:0) (EC 3.1.1.5), encoded by CEY17_RS13120 or CEY17_RS09515.
- 2 H+ + ocdca + 1-octadecanoyl-sn-glycerol 3-phosphate → H2O + 1,2-dioctadecanoyl-sn-glycerol 3-phosphate in the cytosol. Phospholipase A2 (phosphatidate, n-C18:0) (periplasm) (EC 3.1.1.4), no gene assigned.
- CMP + H+ + 1,2-dioctadecanoyl-sn-glycerol 3-phosphate → H2O + CDP-1,2-dioctadecanoylglycerol in the cytosol. CDP-Diacylglycerol pyrophostatase (n-C18:0) (EC 3.6.1.26), no gene assigned.
- L-Serine + CDP-1,2-dioctadecanoylglycerol → CMP + 2 H+ + phosphatidylserine dioctadecanoyl in the cytosol. Phosphatidylserine syntase (n-C18:0) (EC 2.7.8.8), no gene assigned.
- CTP + 1,2-dioctadecanoyl-sn-glycerol 3-phosphate → PPi + H+ + CDP-1,2-dioctadecanoylglycerol in the cytosol. CDP-diacylglycerol synthetase (n-C18:0) (EC 2.7.7.41), encoded by CEY17_RS09600.
- H+ + ocdca + 1-Acyl-sn-glycero-3-phosphoglycerol octadecanoyl → H2O + Phosphatidylglycerol dioctadecanoyl in the cytosol. Phospholipase A2 (phosphatidylglycerol, n-C18:0) (periplasm) (EC 3.1.1.4), no gene assigned.
- H2O + 2-Acyl-sn-glycero-3-phosphoglycerol dodecanoyl ⇌ H+ + ddca + Glycerophosphoglycerol in the cytosol. Lysophospholipase L2 (2-acylglycerophosphoglycerol, n-C12:0) (EC 3.1.1.5), encoded by CEY17_RS13120 or CEY17_RS09515.
- H2O + 2-Acyl-sn-glycero-3-phosphoglycerol tetradecanoyl ⇌ H+ + Glycerophosphoglycerol + Myristic acid in the cytosol. Lysophospholipase L2 (2-acylglycerophosphoglycerol, n-C14:0) (EC 3.1.1.5), encoded by CEY17_RS13120 or CEY17_RS09515.
- H2O + 2-Acyl-sn-glycero-3-phosphoglycerol hexadec-9-enoyl ⇌ H+ + Glycerophosphoglycerol + hexadecenoate in the cytosol. Lysophospholipase L2 (2-acylglycerophosphoglycerol, n-C16:1) (EC 3.1.1.5), encoded by CEY17_RS09515 or CEY17_RS13120.
- H2O + 2-Acyl-sn-glycero-3-phosphoglycerol octadec-11-enoyl ⇌ H+ + Glycerophosphoglycerol + octadecenoate in the cytosol. Lysophospholipase L2 (2-acylglycerophosphoglycerol, n-C18:1) (EC 3.1.1.5), encoded by CEY17_RS09515 or CEY17_RS13120.
- H2O + sn-glycero-3-Phospho-1-inositol → H+ + Glycerol-3-phosphate + L-Inositol in the cytosol. 1-(sn-glycero-3-phospho)-1D-myo-inositol glycerophosphohydrolase (EC 3.1.4.44), encoded by CEY17_RS07460 and CEY17_RS14820.
- CTP + Phosphoethanolamine ⇌ PPi + CDPethanolamine in the cytosol. CTP:ethanolamine-phosphate cytidylyltransferase (EC 2.7.7.14), encoded by nadD [CEY17_RS11550].
- CTP + 1,2-diacyl-sn-glycerol 3-phosphate ⇌ PPi + CDP-diacylglycerol in the cytosol. CTP:phosphatidate cytidyltransferase (EC 2.7.7.41), encoded by CEY17_RS09600.
- CTP + 1,2-didodecanoyl-sn-glycerol 3-phosphate ⇌ PPi + H+ + CDP-1,2-didodecanoylglycerol in the cytosol. CDP-diacylglycerol synthetase (n-C12:0) (EC 2.7.7.41), encoded by CEY17_RS09600.
- CTP + 1,2-ditetradecanoyl-sn-glycerol 3-phosphate ⇌ PPi + H+ + CDP-1,2-ditetradecanoylglycerol in the cytosol. CDP-diacylglycerol synthetase (n-C14:0) (EC 2.7.7.41), encoded by CEY17_RS09600.
- CTP + 1,2-ditetradec-7-enoyl-sn-glycerol 3-phosphate ⇌ PPi + H+ + CDP-1,2-ditetradec-7-enoylglycerol in the cytosol. CDP-diacylglycerol synthetase (n-C14:1) (EC 2.7.7.41), encoded by CEY17_RS09600.
- CTP + 1,2-dihexadecanoyl-sn-glycerol 3-phosphate ⇌ PPi + H+ + CDP-1,2-dihexadecanoylglycerol in the cytosol. CDP-diacylglycerol synthetase (n-C16:0) (EC 2.7.7.41), encoded by CEY17_RS09600.
- CTP + 1,2-dihexadec-9-enoyl-sn-glycerol 3-phosphate ⇌ PPi + H+ + CDP-1,2-dihexadec-9-enoylglycerol in the cytosol. CDP-diacylglycerol synthetase (n-C16:1) (EC 2.7.7.41), encoded by CEY17_RS09600.
- CTP + 1,2-dioctadec-11-enoyl-sn-glycerol 3-phosphate ⇌ PPi + H+ + CDP-1,2-dioctadec-11-enoylglycerol in the cytosol. CDP-diacylglycerol synthetase (n-C18:1) (EC 2.7.7.41), encoded by CEY17_RS09600.
- H2O + 1-dodecanoyl-sn-glycerol 3-phosphate → H+ + Glycerol-3-phosphate + ddca in the cytosol. Lysophospholipase L1 (2-acylglycerophosphotidate, n-C12:0) (periplasm) (EC 3.1.1.5), encoded by CEY17_RS13120 or CEY17_RS09515.
- H2O + 1-tetradec-7-enoyl-sn-glycerol 3-phosphate → 2 H+ + Glycerol-3-phosphate + tetradecenoate in the cytosol. Lysophospholipase L1 (2-acylglycerophosphotidate, n-C14:1) (periplasm) (EC 3.1.1.5), encoded by CEY17_RS13120 or CEY17_RS09515.
- H2O + 1-octadecanoyl-sn-glycerol 3-phosphate → H+ + Glycerol-3-phosphate + ocdca in the cytosol. Lysophospholipase L1 (2-acylglycerophosphotidate, n-C18:0) (periplasm) (EC 3.1.1.5), encoded by CEY17_RS09515 or CEY17_RS13120.
- H2O + H+ + L-2-Lysophosphatidylethanolamine → Glycerophosphoethanolamine + ocdca in the cytosol. Lysophospholipase L1 (2-acylglycerophosphoethanolamine, n-C18:0) (periplasm) (EC 3.1.1.5), encoded by CEY17_RS09515 or CEY17_RS13120.
- H2O + 2-tetradec-7-enoyl-sn-glycerol 3-phosphate → 2 H+ + Glycerol-3-phosphate + tetradecenoate in the cytosol. Lysophospholipase L2 (2-acylglycerophosphotidate, n-C14:1) (EC 3.1.1.5), encoded by CEY17_RS09515 or CEY17_RS13120.
- H2O + 2-Acyl-sn-glycero-3-phosphoethanolamine tetradec-7-enoyl → H+ + Glycerophosphoethanolamine + tetradecenoate in the cytosol. Lysophospholipase L2 (2-acylglycerophosphoethanolamine, n-C14:1) (EC 3.1.1.5), encoded by CEY17_RS13120 or CEY17_RS09515.
- H2O + 2-Acyl-sn-glycero-3-phosphoglycerol tetradec-7-enoyl → H+ + Glycerophosphoglycerol + tetradecenoate in the cytosol. Lysophospholipase L2 (2-acylglycerophosphoglycerol, n-C14:1) (EC 3.1.1.5), encoded by CEY17_RS09515 or CEY17_RS13120.